Thiamine metabolism in Helicobacter pylori BM012S
Subsystem of 1407463.3 (emmamglass/Bacterial_Pathogens_GENRE_Database), a genome-scale metabolic model of Helicobacter pylori BM012S. It holds 10 reactions and 8 genes.
The model file names no subsystems; reactions are grouped by the subsystem or pathway that their identifiers have in BiGG, VMH, KEGG or MetaCyc, so a group may be only a fragment of its pathway.
The model names genes by KEGG entries, such as heb:U063_0319. These are probably homologs, not this organism's own genes.

1. Thiamin Hydrolase (rxn32104_c), EC 3.5.99.2
   Toxopyrimidine + 4-Methyl-5--2-hydroxyethyl-thiazole -> H2O + Thiamin  (cytosol)
   Genes: heb:U063_0319

2. Thiamine Pyrophosphokinase (rxn32226_c), EC 2.7.6.2
   ATP + Thiamin <-> AMP + TPP + H+  (cytosol)
   Genes: heb:U063_0317

3. Thiamin Diphosphate Phosphohydrolase (rxn31790_c), EC 3.6.1.15
   H2O + TPP <-> Phosphate + H+ + Thiamine phosphate  (cytosol)
   Genes: psuu:Psuf_007680

4. Tmp-Ppase (rxn29006_c), EC 2.5.1.3
   4-Methyl-5--2-phosphoethyl-thiazole + 4-Amino-2-methyl-5-diphosphomethylpyrimidine + H+ <-> Thiamine phosphate + PPi  (cytosol)
   Genes: heb:U063_1147

5. Rxnqt-4191.D (rxn33098_c), EC 3.1.3.-, 3.1.3.100, 3.1.3.2
   H2O + Thiamine phosphate -> Phosphate + H+ + Thiamin  (cytosol)
   Genes: psuu:Psuf_007680

6. ATP:thiamin-phosphate phosphotransferase (rxn38718_c), EC 2.7.4.16
   ATP + Thiamine phosphate -> ADP + TPP  (cytosol)
   Genes: vpr:Vpar_1042

7. 1-Deoxy-D-Xylulose-5-Phosphate Synthase (rxn27845_c), EC 2.2.1.7
   Pyruvate + Glyceraldehyde3-phosphate + H+ -> 1-deoxy-D-xylulose5-phosphate + CO2  (cytosol)
   Genes: heb:U063_1300

8. Hydroxyethylthiazole Kinase (rxn31983_c), EC 2.7.1.50
   ATP + 4-Methyl-5--2-hydroxyethyl-thiazole <-> ADP + H+ + 4-Methyl-5--2-phosphoethyl-thiazole  (cytosol)
   Genes: heb:U063_1149

9. Hydroxymethylpyrimidine Kinase (Phosphorylating) (rxn28046_c), EC 2.7.1.49
   ATP + Toxopyrimidine <-> ADP + H+ + 4-Amino-5-phosphomethyl-2-methylpyrimidine  (cytosol)
   Genes: heb:U063_1148

10. Hydroxymethylpyrimidine Phosphokinase (rxn28109_c), EC 2.7.4.7
   4-Amino-5-phosphomethyl-2-methylpyrimidine + ATP <-> ADP + 4-Amino-2-methyl-5-diphosphomethylpyrimidine  (cytosol)
   Genes: heb:U063_1148